One subsystem of L_lactis_3A (DriesClose/Validation-PaRMMoSaHN), a genome-scale metabolic model of an organism or community that the file does not name: 24 reactions and 7 genes.

1. acetyl-CoA:oxaloacetate C-acetyltransferase (thioester-hydrolysing), EC 2.3.3.3, 2.3.3.16, 2.3.3.1, 4.1.3.7
   H2O + Acetyl-CoA + Oxaloacetate → H+ + CoA + Citrate  (cytosol)
   Genes: EABAIN_03345
   KEGG R00351; MetaNetX MNXR96920

2. citrate hydroxymutase, EC 4.2.1.3, 4.2.1.4
   Citrate ⇌ Isocitrate  (cytosol)
   Genes: EABAIN_03350
   KEGG R01324; MetaNetX MNXR95384

3. Isocitrate:NADP+ oxidoreductase (decarboxylating), EC 1.1.1.42
   NADP + Isocitrate → CO2 + 2-Oxoglutarate + NADPH  (cytosol)
   Genes: EABAIN_03355
   KEGG R00267; MetaNetX MNXR100781

4. Isocitrate:NADP+ oxidoreductase (decarboxylating), EC 1.1.1.42
   NADP + Isocitrate ⇌ H+ + NADPH + Oxalosuccinate  (cytosol)
   Genes: EABAIN_03355
   KEGG R01899; MetaNetX MNXR105340

5. oxalosuccinate carboxy-lyase (2-oxoglutarate-forming), EC 1.1.1.42
   H+ + Oxalosuccinate → CO2 + 2-Oxoglutarate  (cytosol)
   Genes: EABAIN_03355
   KEGG R00268; MetaNetX MNXR105305

6. Isocitrate:NADP+ oxidoreductase, EC 1.1.1.42
   NADP + D-threo-Isocitric acid ⇌ H+ + NADPH + Oxalosuccinate  (cytosol)
   Genes: EABAIN_03355

7. Isocitrate:NADP+ oxidoreductase, EC 1.1.1.42
   NADP + D-erythro-Isocitric acid ⇌ H+ + NADPH + Oxalosuccinate  (cytosol)
   Genes: EABAIN_03355

8. isocitrate hydro-lyase (cis-aconitate-forming), EC 4.2.1.3, 4.2.1.4
   Isocitrate ⇌ H2O + cis-Aconitate  (cytosol)
   Genes: EABAIN_03350
   KEGG R01900; MetaNetX MNXR95387

9. citrate hydro-lyase (cis-aconitate-forming), EC 4.2.1.3, 4.2.1.4
   Citrate ⇌ H2O + cis-Aconitate  (cytosol)
   Genes: EABAIN_03350
   KEGG R01325; MetaNetX MNXR95386

10. isocitrate hydro-lyase (cis-aconitate-forming), EC 4.2.1.3, 4.2.1.4
   D-threo-Isocitric acid ⇌ H2O + cis-Aconitate  (cytosol)
   Genes: EABAIN_03350

11. isocitrate hydro-lyase (cis-aconitate-forming), EC 4.2.1.3, 4.2.1.4
   D-erythro-Isocitric acid ⇌ H2O + cis-Aconitate  (cytosol)
   Genes: EABAIN_03350

12. citrate hydroxymutase, EC 4.2.1.3, 4.2.1.4
   Citrate ⇌ D-threo-Isocitric acid  (cytosol)
   Genes: EABAIN_03350

13. Isocitrate:NADP+ oxidoreductase (decarboxylating), EC 1.1.1.42
   NADP + D-threo-Isocitric acid → CO2 + 2-Oxoglutarate + NADPH  (cytosol)
   Genes: EABAIN_03355

14. citrate hydroxymutase, EC 4.2.1.3, 4.2.1.4
   Citrate ⇌ D-erythro-Isocitric acid  (cytosol)
   Genes: EABAIN_03350

15. Isocitrate:NADP+ oxidoreductase (decarboxylating), EC 1.1.1.42
   NADP + D-erythro-Isocitric acid → CO2 + 2-Oxoglutarate + NADPH  (cytosol)
   Genes: EABAIN_03355

16. (S)-malate hydro-lyase (fumarate-forming), EC 4.2.1.2
   L-Malate ⇌ H2O + Fumarate  (cytosol)
   KEGG R01082; MetaNetX MNXR99705

17. fumarate reductase, EC 1.3.5.1
   Fumarate + Menaquinol 8 → Succinate + Menaquinone 8  (cytosol)
   Genes: (EABAIN_02060 or EABAIN_06650 or EABAIN_06655) and EABAIN_06000

18. Succinate:CoA ligase (ADP-forming), EC 6.2.1.5
   ATP + CoA + Succinate ⇌ Phosphate + ADP + Succinyl-CoA  (cytosol)
   KEGG R00405; MetaNetX MNXR104635

19. fumarate reductase complex (i.e. FRD, involved in anaerobic respiration, repressed in aerobic respiration), EC 1.3.5.1
   Succinate + Ubiquinone-8 → Fumarate + Ubiquinol-8  (cytosol)

20. fumarate reductase, EC 1.3.5.1
   Fumarate + 2-Demethylmenaquinol 8 → Succinate + 2-Demethylmenaquinone 8  (cytosol)
   Genes: (EABAIN_02060 or EABAIN_06650 or EABAIN_06655) and EABAIN_06000

21. Succinic dehydrogenase, EC 1.3.5.1
   Succinate + Ubiquinone-6 → Fumarate + Ubiquinol-6  (cytosol)

22. succinate dehydrogenase (menaquinol 7:0 proton), EC 1.3.5.1
   Fumarate [cytosol] + mql7 [extracellular space] ⇌ Succinate [cytosol] + Menaquinone 7 [extracellular space]
   Genes: (EABAIN_02060 or EABAIN_06650 or EABAIN_06655) and EABAIN_06000

23. succinate dehydrogenase (methylmenaquinol 7: 0proton), EC 1.3.5.1
   Fumarate [cytosol] + methymenaquinol 7 [extracellular space] → Succinate [cytosol] + methylmenaquinone 7 [extracellular space]
   Genes: (EABAIN_02060 or EABAIN_06650 or EABAIN_06655) and EABAIN_06000

24. Itaconate:CoA ligase (ADP-forming), EC 6.2.1.5
   H+ + ATP + CoA + Itaconate ⇌ Phosphate + ADP + Itaconyl-CoA  (cytosol)
   KEGG R02404; MetaNetX MNXR100884

Genes: EABAIN_03355, EABAIN_03345, EABAIN_03350, EABAIN_02060, EABAIN_06650, EABAIN_06655, EABAIN_06000

Subsystem: TCA cycle I (prokaryotic)